One subsystem of BiGGr 562_55115, a genome-scale metabolic model of Escherichia coli (genome 562.55115): 16 reactions and 16 genes.
The model file names no subsystems; reactions are grouped by the subsystem or pathway that their identifiers have in BiGG, VMH, KEGG or MetaCyc, so a group may be only a fragment of its pathway.

- (2R,3S)-3-isopropylmalate(2-) + NAD(1-) => (2S)-2-isopropyl-3-oxosuccinate(2-) + hydron + NADH(2-) in the cytosol. 3-isopropylmalate dehydrogenase (EC 1.1.1.85), encoded by GDOOONCH_00076 or GDOOONCH_01752. Rhea 10892.
- (2S)-2-isopropyl-3-oxosuccinate(2-) + hydron => 4-methyl-2-oxopentanoate + CO2 in the cytosol. 2-Oxo-4-methyl-3-carboxypentanoate decarboxylation (EC 1.1.1.85), spontaneous (no gene). Rhea 25078.
- 4-methyl-2-oxopentanoate + L-glutamate(1-) => 2-oxoglutarate(2-) + L-leucine zwitterion in the cytosol. leucine transaminase (irreversible) (EC 2.6.1.42, 2.6.1.6, 2.6.1.67), encoded by GDOOONCH_03649 or GDOOONCH_03956. Rhea 18321.
- 2-oxoglutarate(2-) + L-isoleucine zwitterion <=> (S)-3-methyl-2-oxovalerate + L-glutamate(1-) in the cytosol. isoleucine transaminase (EC 2.6.1.42), encoded by GDOOONCH_03649. Rhea 24801.
- 2-oxoglutarate(2-) + L-valine zwitterion <=> 3-methyl-2-oxobutanoate + L-glutamate(1-) in the cytosol. valine transaminase (EC 2.6.1.42, 2.6.1.6), encoded by GDOOONCH_03649. Rhea 24813.
- 3-methyl-2-oxobutanoate + acetyl-CoA(4-) + H2O => (2S)-2-isopropylmalate(2-) + coenzyme A(4-) + hydron in the cytosol. 2-isopropylmalate synthase (EC 2.3.3.13), encoded by GDOOONCH_00077. Rhea 21524.
- 2-isopropylmaleate(2-) + H2O <=> (2S)-2-isopropylmalate(2-) in the cytosol. 2-isopropylmalate hydratase (EC 4.2.1.33), encoded by GDOOONCH_00074 and GDOOONCH_00075. Rhea 16293.
- 2-oxobutanoate + hydron + pyruvate => (S)-2-acetyl-2-hydroxybutanoate + CO2 in the cytosol. 2-aceto-2-hydroxybutanoate synthase (EC 2.2.1.6), encoded by (GDOOONCH_03550 and GDOOONCH_03551) or (GDOOONCH_00079 and GDOOONCH_00080). Rhea 27654.
- (S)-2-acetyl-2-hydroxybutanoate + hydron + NADPH(4-) <=> (2R,3R)-2,3-dihydroxy-3-methylpentanoate + NADP(3-) in the cytosol. ketol-acid reductoisomerase (2-Acetolactate) (EC 1.1.1.86), encoded by GDOOONCH_03653. Rhea 13493.
- (2R,3R)-2,3-dihydroxy-3-methylpentanoate => (S)-3-methyl-2-oxovalerate + H2O in the cytosol. Dihydroxy-acid dehydratase (2,3-dihydroxy-3-methylpentanoate) (EC 4.2.1.9), encoded by GDOOONCH_03650. Rhea 27694.
- (R)-2,3-dihydroxy-3-methylbutanoate + NADP(3-) <=> (2S)-2-hydroxy-2-methyl-3-oxobutanoate + hydron + NADPH(4-) in the cytosol. ketol-acid reductoisomerase (2,3-dihydroxy-3-methylbutanoate) (EC 1.1.1.383, 1.1.1.86), encoded by GDOOONCH_03653. Rhea 22068.
- hydron + 2 pyruvate => (2S)-2-hydroxy-2-methyl-3-oxobutanoate + CO2 in the cytosol. acetolactate synthase (EC 2.2.1.6), encoded by (GDOOONCH_00079 and GDOOONCH_00080) or (GDOOONCH_03550 and GDOOONCH_03551). Rhea 25249.
- 3-methyl-2-oxobutanoate + L-alanine <=> pyruvate + L-valine zwitterion in the cytosol. Valine-pyruvate aminotransferase (EC 2.6.1.66), encoded by GDOOONCH_03426. Rhea 22912.
- (R)-2,3-dihydroxy-3-methylbutanoate => 3-methyl-2-oxobutanoate + H2O in the cytosol. dihydroxy-acid dehydratase (2,3-dihydroxy-3-methylbutanoate) (EC 4.2.1.9), encoded by GDOOONCH_03650. Rhea 24809.
- (2R,3S)-3-isopropylmalate(2-) <=> 2-isopropylmaleate(2-) + H2O in the cytosol. 3-isopropylmalate dehydratase (EC 4.2.1.33), encoded by GDOOONCH_00074 and GDOOONCH_00075. Rhea 10676.
- L-threonine zwitterion => 2-oxobutanoate + ammonium in the cytosol. L-threonine deaminase (EC 4.3.1.19), encoded by GDOOONCH_03651 or GDOOONCH_02969. Rhea 22108.

Subsystem: Valine, Leucine, and Isoleucine Metabolism